Path2Models BMID000000141177: Fatty acid elongation
Organism: Buchnera aphidicola subsp. Baizongia pistaciae (strain Bp)
1 reaction and 1 gene.
The model assigns no subsystems; reactions are grouped by the KEGG pathway of their KEGG reaction, so a group may be only a fragment of its pathway. Arrows are two-way because the pipeline did not curate directions.

1. Palmitoyl-CoA hydrolase (MNXR1988_i), EC 3.1.2.2, 3.1.2.22
   H2O + palmitoyl-CoA ⇌ H(+) + palmitate + CoA  (intracellular)
   Genes: bbp254